. (ModelSEED/MicrobiomeNotebooks): Glycolysis / Gluconeogenesis
Organism: Ruminococcus gauvreauii DSM 19829
15 reactions and 36 genes.
The model file names no subsystems; reactions are grouped by the subsystem or pathway that their identifiers have in BiGG, VMH, KEGG or MetaCyc, so a group may be only a fragment of its pathway.

1. ATP:oxaloacetate carboxy-lyase (transphosphorylating;phosphoenolpyruvate-forming), EC 4.1.1.49
   ATP + Oxaloacetate → ADP + CO2 + Phosphoenolpyruvate  (cytosol)
   Genes: DBGIOG_18600

2. ATP:pyruvate 2-O-phosphotransferase, EC 2.7.1.40
   ADP + Phosphoenolpyruvate + H+ → ATP + Pyruvate  (cytosol)
   Genes: DBGIOG_01875

3. (S)-Lactate:NAD+ oxidoreductase, EC 1.1.1.27
   NAD + L-Lactate ⇌ NADH + Pyruvate + H+  (cytosol)
   Genes: DBGIOG_02800

4. pyruvate:thiamin diphosphate acetaldehydetransferase (decarboxylating), EC 1.2.4.1, 2.2.1.6, 4.1.1.1
   Pyruvate + TPP + H+ → CO2 + 2-Hydroxyethyl-ThPP  (cytosol)
   Genes: DBGIOG_00995 or DBGIOG_18510 or DBGIOG_00990 or DBGIOG_18115

5. 2-phospho-D-glycerate hydro-lyase (phosphoenolpyruvate-forming), EC 4.2.1.11
   2-Phospho-D-glycerate ⇌ H2O + Phosphoenolpyruvate  (cytosol)
   Genes: DBGIOG_17930

6. acetyl-CoA:enzyme N6-(dihydrolipoyl)lysine S-acetyltransferase, EC 2.3.1.12
   CoA + S-Acetyldihydrolipoamide → Acetyl-CoA + Dihydrolipoamide  (cytosol)
   Genes: DBGIOG_13165

7. 2-Phospho-D-glycerate 2,3-phosphomutase, EC 5.4.2.1, 5.4.2.11, 5.4.2.12
   2-Phospho-D-glycerate ⇌ 3-Phosphoglycerate  (cytosol)
   Genes: DBGIOG_17920

8. ATP:3-phospho-D-glycerate 1-phosphotransferase, EC 2.7.2.3
   ATP + 3-Phosphoglycerate ⇌ ADP + 1,3-Bisphospho-D-glycerate  (cytosol)
   Genes: DBGIOG_14460 or DBGIOG_17825

9. D-Glyceraldehyde-3-phosphate:NAD+ oxidoreductase(phosphorylating), EC 1.2.1.12, 1.2.1.59
   NAD + Phosphate + Glyceraldehyde3-phosphate ⇌ NADH + H+ + 1,3-Bisphospho-D-glycerate  (cytosol)
   Genes: DBGIOG_14455 or DBGIOG_17820

10. D-Glyceraldehyde-3-phosphate:NADP+ oxidoreductase(phosphorylating), EC 1.2.1.13, 1.2.1.59
   NADPH + H+ + 1,3-Bisphospho-D-glycerate → NADP + Phosphate + Glyceraldehyde3-phosphate  (cytosol)
   Genes: DBGIOG_14455

11. D-glyceraldehyde-3-phosphate aldose-ketose-isomerase, EC 5.3.1.1
   Glyceraldehyde3-phosphate ⇌ Glycerone-phosphate  (cytosol)
   Genes: DBGIOG_15805 or DBGIOG_17830 or DBGIOG_18925

12. Ethanol:NAD+ oxidoreductase, EC 1.1.1.1, 1.1.1.71
   NAD + Ethanol ⇌ NADH + H+ + Acetaldehyde  (cytosol)
   Genes: DBGIOG_00465 or DBGIOG_07625 or DBGIOG_08760 or DBGIOG_10925 or DBGIOG_11015 or DBGIOG_11555 or DBGIOG_12745 or DBGIOG_12910 or DBGIOG_14955

13. Acetaldehyde:NAD+ oxidoreductase, EC 1.2.1.3, 1.2.1.5
   H2O + NAD + Acetaldehyde → NADH + Acetate + 2 H+  (cytosol)
   Genes: DBGIOG_07515 or DBGIOG_08360 or DBGIOG_10980 or DBGIOG_12055 or DBGIOG_12070 or DBGIOG_14960 or DBGIOG_17970 or DBGIOG_17975

14. D-glucose 1-epimerase, EC 5.1.3.3
   D-Glucose ⇌ beta-D-Glucose  (cytosol)
   Genes: DBGIOG_16045

15. ATP:alpha-D-glucose 6-phosphotransferase, EC 2.7.1.1, 2.7.1.2
   ATP + ALPHA-D-GLUCOSE ⇌ ADP + H+ + 6-O-phosphonato-alpha-D-glucopyranose  (cytosol)
   Genes: DBGIOG_12245

Genes: DBGIOG_18600, DBGIOG_01875, DBGIOG_14455, DBGIOG_17820, DBGIOG_07515, DBGIOG_08360, DBGIOG_10980, DBGIOG_12055, DBGIOG_12070, DBGIOG_14960, DBGIOG_17970, DBGIOG_17975, DBGIOG_02800, DBGIOG_15805, DBGIOG_17830, DBGIOG_18925, DBGIOG_13165, DBGIOG_14460, DBGIOG_17825, DBGIOG_17920, DBGIOG_00465, DBGIOG_07625, DBGIOG_08760, DBGIOG_10925, DBGIOG_11015, DBGIOG_11555, DBGIOG_12745, DBGIOG_12910, DBGIOG_14955, DBGIOG_00995, DBGIOG_18510, DBGIOG_00990, DBGIOG_18115, DBGIOG_17930, DBGIOG_16045, DBGIOG_12245